GCA_009680455.1 (dienerlab/2026_strain_course): protocatechuate degradation I (meta-cleavage pathway)
Organism: an organism or community that the file does not name
4 reactions and 3 genes.

1. oxaloacetate carboxy-lyase (pyruvate-forming) (rxn00162_c0), EC 4.1.1.112
   H+ + Oxaloacetate => CO2 + Pyruvate  (cytosol)
   Genes: WKRD01000002_1_311 or WKRD01000005_1_63 or WKRD01000005_1_64
   KEGG R00217; MetaNetX MNXR102097

2. D-4-Hydroxy-2-oxoglutarate glyoxylate-lyase (rxn15044_c0), EC 4.1.1.112
   (2R)-2-hydroxy-4-oxopentanedioate <=> Pyruvate + Glyoxalate  (cytosol)
   Genes: WKRD01000005_1_63 or WKRD01000005_1_64

3. 2-Hydroxyethylenedicarboxylate carboxy-lyase (pyruvate-forming) (rxn00164_c0), EC 4.1.1.112
   H+ + enol-Oxaloacetate => CO2 + Pyruvate  (cytosol)
   Genes: WKRD01000005_1_63 or WKRD01000005_1_64
   KEGG R00217; MetaNetX MNXR102097

4. methyloxaloacetate carboxy-lyase (2-oxobutanoate-forming) (rxn00736_c0), EC 4.1.1.112
   H+ + Methyloxaloacetate => CO2 + 2-Oxobutyrate  (cytosol)
   Genes: WKRD01000005_1_63 or WKRD01000005_1_64
   KEGG R00995; MetaNetX MNXR106780